AGORA2 Escherichia coli KTE154: Purine synthesis
Organism: Escherichia coli KTE154
13 reactions and 15 genes.

1. adenylsuccinate lyase, EC 4.3.2.2
   N6-(1,2-Dicarboxyethyl)-AMP ⇌ AMP + Fumarate  (cytosol)
   Genes: (WP_000423742.1 or A317_RS19075) or (A317_RS19075 or WP_000423742.1)
   Rhea 16856; KEGG R01083; MetaNetX MNXR95493

2. adenylosuccinate lyase, EC 4.3.2.2
   (S)-2-[5-Amino-1-(5-phospho-D-ribosyl)imidazole-4-carboxamido]succinate ⇌ 5-Amino-1-(5-Phospho-D-ribosyl)imidazole-4-carboxamide + Fumarate  (cytosol)
   Genes: (WP_000423742.1 or A317_RS19075) or (A317_RS19075 or WP_000423742.1)
   MetaNetX MNXR95494

3. Phosphoribosylaminoimidazolecarboxamide Formyltransferase, EC 2.1.2.3
   10-Formyltetrahydrofolate + 5-Amino-1-(5-Phospho-D-ribosyl)imidazole-4-carboxamide ⇌ 5-Formamido-1-(5-phospho-D-ribosyl)imidazole-4-carboxamide + 5,6,7,8-Tetrahydrofolate  (cytosol)
   Genes: 1182728.3.2106_12.peg
   Rhea 22195; KEGG R04560; MetaNetX MNXR95639

4. IMP Cyclohydrolase, EC 2.1.2.3, 3.5.4.10
   H2O + IMP ⇌ 5-Formamido-1-(5-phospho-D-ribosyl)imidazole-4-carboxamide  (cytosol)
   Genes: 1182728.3.2106_12.peg
   Rhea 18448; KEGG R01127; MetaNetX MNXR100783

5. Glutamine Phosphoribosyldiphosphate Amidotransferase, EC 2.4.2.14
   L-glutamine + H2O + 5-Phospho-alpha-D-ribose 1-diphosphate → L-glutamate + Diphosphate + 5-Phospho-beta-D-ribosylamine  (cytosol)
   Genes: 1182728.3.339.peg
   Rhea 14908; KEGG R01072; MetaNetX MNXR100287

6. phosphoribosylglycinamide synthetase, EC 6.3.4.13
   ATP + Glycine + 5-Phospho-beta-D-ribosylamine → ADP + N1-(5-Phospho-D-ribosyl)glycinamide + H+ + phosphate  (cytosol)
   Genes: 1182728.3.2105.peg
   MetaNetX MNXR69784

7. phosphoribosylglycinamide formyltransferase, irreversible, EC 2.1.2.2
   10-Formyltetrahydrofolate + N1-(5-Phospho-D-ribosyl)glycinamide → N2-Formyl-N1-(5-phospho-D-ribosyl)glycinamide + H+ + 5,6,7,8-Tetrahydrofolate  (cytosol)
   Genes: 1182728.3.4562_4.peg or 1182728.3.503_3.peg
   MetaNetX MNXR2551

8. Phosphoribosylformylglycinamidine Synthase, EC 6.3.5.3
   ATP + N2-Formyl-N1-(5-phospho-D-ribosyl)glycinamide + L-glutamine + H2O → ADP + 2-(Formamido)-N1-(5-phospho-D-ribosyl)acetamidine + L-glutamate + H+ + phosphate  (cytosol)
   Genes: 1182728.3.576_5_6.peg or 1182728.3.576_5_6.peg
   MetaNetX MNXR103165

9. phosphoribosylaminoimidazole synthase, EC 6.3.3.1
   ATP + 2-(Formamido)-N1-(5-phospho-D-ribosyl)acetamidine → ADP + 5-amino-1-(5-phospho-D-ribosyl)imidazole + 2 H+ + phosphate  (cytosol)
   Genes: 1182728.3.502_8.peg
   MetaNetX MNXR103157

10. Phosphoribosylaminoimidazole carboxylase, EC 4.1.1.21
   5-amino-1-(5-phospho-D-ribosyl)imidazole + ATP + Bicarbonate → 5-amino-1-(5-phospho-D-ribosyl)imidazole-4-carboxylate + ADP + H+ + phosphate  (cytosol)
   Genes: 1182728.3.3185_9.peg or 1182728.3.3186_22.peg
   MetaNetX MNXR79878

11. phosphoribosylaminoimidazolesuccinocarboxamide synthase, EC 6.3.2.6
   5-amino-1-(5-phospho-D-ribosyl)imidazole-4-carboxylate + L-aspartate + ATP → (S)-2-[5-Amino-1-(5-phospho-D-ribosyl)imidazole-4-carboxamido]succinate + ADP + H+ + phosphate  (cytosol)
   Genes: 1182728.3.478_10.peg
   MetaNetX MNXR103158

12. GAR transformylase-T, EC 2.1.2.-
   ATP + Formate + N1-(5-Phospho-D-ribosyl)glycinamide → ADP + N2-Formyl-N1-(5-phospho-D-ribosyl)glycinamide + H+ + phosphate  (cytosol)
   Genes: WP_000173449.1 or A317_RS23130
   MetaNetX MNXR2552

13. Insosine Kinase, EC 2.7.1.73
   ATP + Inosine → ADP + H+ + IMP  (cytosol)
   Genes: A317_RS15880
   Rhea 21143; KEGG R01131; MetaNetX MNXR100845

Genes: WP_000423742.1, A317_RS19075, 1182728.3.2106_12.peg, 1182728.3.3185_9.peg, 1182728.3.3186_22.peg, 1182728.3.4562_4.peg, 1182728.3.503_3.peg, WP_000173449.1, A317_RS23130, 1182728.3.339.peg, A317_RS15880, 1182728.3.2105.peg, 1182728.3.502_8.peg, 1182728.3.478_10.peg, 1182728.3.576_5_6.peg